Pyrimidine metabolism in Latilactobacillus sakei
Subsystem of Lactobacillus sakei strain RI-496 (Tjmoutinho/Lactobacillus), a genome-scale metabolic model of Latilactobacillus sakei. It holds 39 reactions and 40 genes.
The model file names no subsystems; reactions are grouped by the subsystem or pathway that their identifiers have in BiGG, VMH, KEGG or MetaCyc, so a group may be only a fragment of its pathway.

reaction | equation | compartment | EC | gene rule | PMID
ATP:CMP phosphotransferase | ATP + CMP + H+ <=> ADP + CDP | cytosol | 2.7.4.14, 2.7.4.25 | 1599__SBML_DOT?SBML_DOT__peg_._140 | -
2'-Deoxycytidine diphosphate:oxidized-thioredoxin 2'-oxidoreductase | CDP + trdrd => H2O + dCDP + trdox | cytosol | 1.17.4.1 | (1599__SBML_DOT?SBML_DOT__peg_._1287 or 1599__SBML_DOT?SBML_DOT__peg_._637) and (1599__SBML_DOT?SBML_DOT__peg_._54 or 1599__SBML_DOT?SBML_DOT__peg_._639 or 1599__SBML_DOT?SBML_DOT__peg_._640) and (1599__SBML_DOT?SBML_DOT__peg_._55 or 1599__SBML_DOT?SBML_DOT__peg_._638) | -
ATP:dCMP phosphotransferase | ATP + H+ + dCMP <=> ADP + dCDP | cytosol | 2.7.4.14, 2.7.4.25 | 1599__SBML_DOT?SBML_DOT__peg_._140 | -
NADPH:oxidized-thioredoxin oxidoreductase | NADPH + H+ + trdox <=> NADP + trdrd | cytosol | 1.6.4.5, 1.8.1.9 | 1599__SBML_DOT?SBML_DOT__peg_._1988 or 1599__SBML_DOT?SBML_DOT__peg_._781 | -
2'-Deoxyuridine 5'-triphosphate:oxydized-thioredoxin 2'-oxidoreductase | CTP + trdrd => H2O + dCTP + trdox | cytosol | 1.17.4.2 | 1599__SBML_DOT?SBML_DOT__peg_._1181 | -
2'-Deoxyuridine 5'-triphosphate:oxydized-thioredoxin 2'-oxidoreductase | UTP + trdrd => H2O + dUTP + trdox | cytosol | 1.17.4.2 | 1599__SBML_DOT?SBML_DOT__peg_._1181 | -
dUTP nucleotidohydrolase | H2O + dUTP => PPi + 2 H+ + dUMP | cytosol | 3.6.1.19, 3.6.1.23 | 1599__SBML_DOT?SBML_DOT__peg_._1770 or 1599__SBML_DOT?SBML_DOT__peg_._1163 | -
ATP:deoxyuridine 5'-phosphotransferase | ATP + Deoxyuridine <=> ADP + H+ + dUMP | cytosol | 2.7.1.21 | 1599__SBML_DOT?SBML_DOT__peg_._537 | -
ATP:dUMP phosphotransferase | ATP + H+ + dUMP <=> ADP + dUDP | cytosol | 2.7.4.4, 2.7.4.9 | 1599__SBML_DOT?SBML_DOT__peg_._1500 | -
5,10-Methylenetetrahydrofolate:dUMP C-methyltransferase | 5-10-Methylenetetrahydrofolate + dUMP => dTMP + Dihydrofolate | cytosol | 2.1.1.45 | 1599__SBML_DOT?SBML_DOT__peg_._124 | -
ATP:thymidine 5'-phosphotransferase | ATP + Thymidine <=> ADP + H+ + dTMP | cytosol | 2.7.1.21 | 1599__SBML_DOT?SBML_DOT__peg_._537 | -
ATP:dTMP phosphotransferase | ATP + H+ + dTMP <=> ADP + dTDP | cytosol | 2.7.4.12, 2.7.4.13, 2.7.4.9 | 1599__SBML_DOT?SBML_DOT__peg_._1893 | -
2'-Deoxyuridine 5'-diphosphate:oxidized-thioredoxin 2'-oxidoreductase | UDP + trdrd => H2O + dUDP + trdox | cytosol | 1.17.4.1 | (1599__SBML_DOT?SBML_DOT__peg_._1287 or 1599__SBML_DOT?SBML_DOT__peg_._637) and (1599__SBML_DOT?SBML_DOT__peg_._54 or 1599__SBML_DOT?SBML_DOT__peg_._639 or 1599__SBML_DOT?SBML_DOT__peg_._640) and (1599__SBML_DOT?SBML_DOT__peg_._55 or 1599__SBML_DOT?SBML_DOT__peg_._638) | -
dCMP aminohydrolase | H2O + H+ + dCMP => NH3 + dUMP | cytosol | 3.5.4.12 | 1599__SBML_DOT?SBML_DOT__peg_._193 | -
(S)-Dihydroorotate amidohydrolase | H2O + S-Dihydroorotate <=> H+ + N-Carbamoyl-L-aspartate | cytosol | 3.5.2.3 | 1599__SBML_DOT?SBML_DOT__peg_._67 | -
ITP:cytidine 5'-phosphotransferase | ITP + Cytidine <=> CMP + H+ + IDP | cytosol | 2.7.1.48 | 1599__SBML_DOT?SBML_DOT__peg_._140 | -
ITP:uridine 5'-phosphotransferase | ITP + Uridine <=> H+ + IDP + UMP | cytosol | 2.7.1.48 | 1599__SBML_DOT?SBML_DOT__peg_._270 | -
GTP:uridine 5'-phosphotransferase | GTP + Uridine <=> GDP + H+ + UMP | cytosol | 2.7.1.48 | 1599__SBML_DOT?SBML_DOT__peg_._270 | -
ATP:UMP phosphotransferase | ATP + H+ + UMP <=> ADP + UDP | cytosol | 2.7.4.14, 2.7.4.22, 2.7.4.4 | 1599__SBML_DOT?SBML_DOT__peg_._1704 or 1599__SBML_DOT?SBML_DOT__peg_._1500 | -
ATP:uridine 5'-phosphotransferase | ATP + Uridine <=> ADP + H+ + UMP | cytosol | 2.7.1.48 | 1599__SBML_DOT?SBML_DOT__peg_._270 | -
GTP:cytidine 5'-phosphotransferase | GTP + Cytidine <=> GDP + CMP + H+ | cytosol | 2.7.1.-, 2.7.1.48 | 1599__SBML_DOT?SBML_DOT__peg_._270 | -
UTP:L-glutamine amido-ligase (ADP-forming) | H2O + ATP + L-Glutamine + UTP => ADP + Phosphate + L-Glutamate + CTP + 2 H+ | cytosol | 6.3.4.2 | 1599__SBML_DOT?SBML_DOT__peg_._1828 | -
UTP:ammonia ligase(ADP-forming) | ATP + NH3 + UTP <=> ADP + Phosphate + CTP + 2 H+ | cytosol | 6.3.4.2 | 1599__SBML_DOT?SBML_DOT__peg_._1828 | -
5-Methylcytosine aminohydrolase | H2O + H+ + 5-Methylcytosine => NH3 + Thymine | cytosol | 3.5.4.1 | 1599__SBML_DOT?SBML_DOT__peg_._414 | -
hydrogen-carbonate:L-glutamine amido-ligase (ADP-forming, carbamate-phosphorylating) | H2O + 2 ATP + L-Glutamine + H2CO3 => 2 ADP + Phosphate + L-Glutamate + 2 H+ + Carbamoylphosphate | cytosol | 6.3.5.5 | 1599__SBML_DOT?SBML_DOT__peg_._68 and 1599__SBML_DOT?SBML_DOT__peg_._69 | -
Carbamoyl-phosphate:L-aspartate carbamoyltransferase | L-Aspartate + Carbamoylphosphate => Phosphate + H+ + N-Carbamoyl-L-aspartate | cytosol | 2.1.3.2 | 1599__SBML_DOT?SBML_DOT__peg_._66 | -
ATP:cytidine 5'-phosphotransferase | ATP + Cytidine <=> ADP + CMP + H+ | cytosol | 2.7.1.-, 2.7.1.213, 2.7.1.48 | 1599__SBML_DOT?SBML_DOT__peg_._270 | -
UTP:cytidine 5'-phosphotransferase | UTP + Cytidine <=> UDP + CMP + H+ | cytosol | 2.7.1.48 | 1599__SBML_DOT?SBML_DOT__peg_._270 | -
Deoxycytidine aminohydrolase | H2O + H+ + Deoxycytidine => NH3 + Deoxyuridine | cytosol | 3.5.4.14, 3.5.4.5 | 1599__SBML_DOT?SBML_DOT__peg_._1509 | -
deoxyuridine:orthophosphate 2-deoxy-D-ribosyltransferase | Phosphate + Deoxyuridine <=> Uracil + deoxyribose-1-phosphate | cytosol | 2.4.2.1, 2.4.2.23, 2.4.2.3 | 1599__SBML_DOT?SBML_DOT__peg_._674 or 1599__SBML_DOT?SBML_DOT__peg_._670 | -
uracil hydro-lyase (adding D-ribose 5-phosphate;pseudouridine-5'-phosphate-forming) | Uracil + ribose-5-phosphate => H2O + Pseudouridine 5'-phosphate | cytosol | 3.2.-.-, 4.2.1.70 | (1599__SBML_DOT?SBML_DOT__peg_._1563 or 1599__SBML_DOT?SBML_DOT__peg_._327 or 1599__SBML_DOT?SBML_DOT__peg_._63) and 1599__SBML_DOT?SBML_DOT__peg_._1153 and 1599__SBML_DOT?SBML_DOT__peg_._146 | -
UMP:diphosphate phospho-alpha-D-ribosyltransferase | Uracil + PRPP => PPi + H+ + UMP | cytosol | 2.4.2.9 | 1599__SBML_DOT?SBML_DOT__peg_._542 and 1599__SBML_DOT?SBML_DOT__peg_._64 | -
Uridine:phosphate alpha-D-ribosyltransferase | Phosphate + Uridine <=> Uracil + Ribose 1-phosphate | cytosol | 2.4.2.2, 2.4.2.3 | 1599__SBML_DOT?SBML_DOT__peg_._670 | -
Cytidine:orthophosphate alpha-D-ribosyltransferase | Phosphate + Cytidine <=> Cytosine + Ribose 1-phosphate | cytosol | 2.4.2.2 | 1599__SBML_DOT?SBML_DOT__peg_._670 | -
Cytosine aminohydrolase | H2O + H+ + Cytosine => NH3 + Uracil | cytosol | 3.5.4.1 | 1599__SBML_DOT?SBML_DOT__peg_._414 | -
(S)-dihydroorotate:fumarate oxidoreductase | O2 + S-Dihydroorotate => H2O2 + Orotate | cytosol | 1.3.3.1, 1.3.98.1 | 1599__SBML_DOT?SBML_DOT__peg_._221 | -
Orotidine-5'-phosphate:diphosphate phospho-alpha-D-ribosyl-transferase | PRPP + Orotate => PPi + H+ + Orotidylic acid | cytosol | 2.4.2.10 | 1599__SBML_DOT?SBML_DOT__peg_._73 or 1599__SBML_DOT?SBML_DOT__peg_._1524 | -
orotidine-5'-phosphate carboxy-lyase (UMP-forming) | H+ + Orotidylic acid => CO2 + UMP | cytosol | 4.1.1.23 | 1599__SBML_DOT?SBML_DOT__peg_._72 | -
Cytidine aminohydrolase | H2O + H+ + Cytidine => NH3 + Uridine | cytosol | 3.5.4.5 | 1599__SBML_DOT?SBML_DOT__peg_._1509 | -

Genes: 1599__SBML_DOT?SBML_DOT__peg_._140, 1599__SBML_DOT?SBML_DOT__peg_._1181, 1599__SBML_DOT?SBML_DOT__peg_._72, 1599__SBML_DOT?SBML_DOT__peg_._414, 1599__SBML_DOT?SBML_DOT__peg_._193, 1599__SBML_DOT?SBML_DOT__peg_._73, 1599__SBML_DOT?SBML_DOT__peg_._1524, 1599__SBML_DOT?SBML_DOT__peg_._67, 1599__SBML_DOT?SBML_DOT__peg_._270, 1599__SBML_DOT?SBML_DOT__peg_._537, 1599__SBML_DOT?SBML_DOT__peg_._1563, 1599__SBML_DOT?SBML_DOT__peg_._327, 1599__SBML_DOT?SBML_DOT__peg_._63, 1599__SBML_DOT?SBML_DOT__peg_._1153, 1599__SBML_DOT?SBML_DOT__peg_._146, 1599__SBML_DOT?SBML_DOT__peg_._542, 1599__SBML_DOT?SBML_DOT__peg_._64, 1599__SBML_DOT?SBML_DOT__peg_._1828, 1599__SBML_DOT?SBML_DOT__peg_._66, 1599__SBML_DOT?SBML_DOT__peg_._68, 1599__SBML_DOT?SBML_DOT__peg_._69, 1599__SBML_DOT?SBML_DOT__peg_._670, 1599__SBML_DOT?SBML_DOT__peg_._1500, 1599__SBML_DOT?SBML_DOT__peg_._1509, 1599__SBML_DOT?SBML_DOT__peg_._221, 1599__SBML_DOT?SBML_DOT__peg_._1287, 1599__SBML_DOT?SBML_DOT__peg_._637, 1599__SBML_DOT?SBML_DOT__peg_._54, 1599__SBML_DOT?SBML_DOT__peg_._639, 1599__SBML_DOT?SBML_DOT__peg_._640, 1599__SBML_DOT?SBML_DOT__peg_._55, 1599__SBML_DOT?SBML_DOT__peg_._638, 1599__SBML_DOT?SBML_DOT__peg_._1704, 1599__SBML_DOT?SBML_DOT__peg_._674, 1599__SBML_DOT?SBML_DOT__peg_._1770, 1599__SBML_DOT?SBML_DOT__peg_._1163, 1599__SBML_DOT?SBML_DOT__peg_._1893, 1599__SBML_DOT?SBML_DOT__peg_._1988, 1599__SBML_DOT?SBML_DOT__peg_._781, 1599__SBML_DOT?SBML_DOT__peg_._124